One subsystem of . (ModelSEED/MicrobiomeNotebooks), a genome-scale metabolic model of Blautia hansenii DSM 20583: 11 reactions and 10 genes.
The model file names no subsystems; reactions are grouped by the subsystem or pathway that their identifiers have in BiGG, VMH, KEGG or MetaCyc, so a group may be only a fragment of its pathway.

1. alpha,alpha-Trehalose:orthophosphate beta-D-glucosyltransferase, EC 2.4.1.64
   Phosphate + TRHL <=> D-Glucose + beta-D-Glucose 1-phosphate  (cytosol)
   Genes: KPMKPI_00850

2. Amylomaltase (maltotetraose), EC 2.4.1.25, 2.4.1.8, 3.2.1.20
   Maltose + Maltotetraose <=> D-Glucose + Maltopentaose  (cytosol)
   Genes: KPMKPI_00840

3. Maltose:phosphate 1-beta-D-glucosyltransferase, EC 2.4.1.8
   Phosphate + Maltose <=> D-Glucose + beta-D-Glucose 1-phosphate  (cytosol)
   Genes: KPMKPI_00850

4. Amylomaltase (maltopentaose), EC 2.4.1.25, 2.4.1.8, 3.2.1.20
   Maltose + Maltopentaose <=> D-Glucose + Maltohexaose  (cytosol)
   Genes: KPMKPI_00840

5. Amylomaltase (maltotriose), EC 2.4.1.25, 2.4.1.8, 3.2.1.20
   Maltose + Amylotriose <=> D-Glucose + Maltotetraose  (cytosol)
   Genes: KPMKPI_00840

6. Maltodextrin glucosidase (maltotriose), EC 2.4.1.8, 3.2.1.20
   H2O + Amylotriose <=> D-Glucose + Maltose  (cytosol)
   Genes: KPMKPI_11075

7. maltose glucohydrolase, EC 3.2.1.20
   H2O + Maltose => 2 D-Glucose  (cytosol)
   Genes: KPMKPI_11075

8. cellobiose glucohydrolase, EC 3.2.1.21, 3.2.1.74
   H2O + CELB => 2 D-Glucose  (cytosol)
   Genes: KPMKPI_02030 or KPMKPI_11105 or KPMKPI_14995

9. sucrose:phosphate alpha-D-glucosyltransferase, EC 2.4.1.7
   Phosphate + Sucrose <=> D-Fructose + Glucose-1-phosphate  (cytosol)
   Genes: KPMKPI_02445

10. ATP:alpha-D-glucose-1-phosphate adenylyltransferase, EC 2.7.7.27
   ATP + Glucose-1-phosphate => PPi + ADPglucose  (cytosol)
   Genes: KPMKPI_14210 or KPMKPI_14215

11. CTP:alpha-D-glucose-1-phosphate cytidylyltransferase, EC 2.7.7.33
   CTP + Glucose-1-phosphate => PPi + CDP-glucose  (cytosol)
   Genes: KPMKPI_11070

Subsystem: Starch and sucrose metabolism